MetaCyc:L-methionine biosynthesis II in an organism or community that the file does not name
Subsystem of Model Exported from COBRA Toolbox (emilpaulitz/PCM), a genome-scale metabolic model of an organism or community that the file does not name. It holds 4 reactions and 2 genes.

reaction | equation | compartment | EC | gene rule | PMID
5-Methyltetrahydropteroyltri-L-glutamate:L-homocysteine S-methyltransferase | Homocysteine + 5-Methyltetrahydropteroyltri-L-glutamate -> L-Methionine + Tetrahydropteroyltri-L-glutamate | chloroplast | 2.1.1.14 | ATJea_5G28540 | -
H-Ser kinase | Adenosine 5-triphosphate + Homoserine -> Adenosine 5-diphosphate + H+, proton + O-Phosphohomoserine | chloroplast | 2.7.1.39 | ATJea_2G17300 | -
R11100 | Dehydroalanine -> 2-Iminopropanoate | chloroplast | 4.1.99.1, 4.1.99.2, 4.3.1.17, 4.3.3.8 | - | -
2-iminopropanoate aminohydrolase | H2O, water + 2-Iminopropanoate -> Ammonia + Pyruvate | chloroplast | 3.5.99.10, 4.1.99.1, 4.1.99.2, 4.3.1.17 | - | -